One subsystem of EMBL GEMs Mageeibacillus indolicus UPII9 5, a genome-scale metabolic model of Mageeibacillus indolicus UPII9 5: 7 reactions and 4 genes.
The model file names no subsystems; reactions are grouped by the subsystem or pathway that their identifiers have in BiGG, VMH, KEGG or MetaCyc, so a group may be only a fragment of its pathway.

reaction | equation | compartment | EC | gene rule | PMID
Aspartate kinase | L-Aspartate + ATP ⇌ 4-Phospho-L-aspartate + ADP | cytosol | 2.7.2.4 | WP_012993336.1 | -
Homoserine kinase | ATP + L-Homoserine → ADP + H+ + O-Phospho-L-homoserine | cytosol | 2.7.1.39 | - | -
Threonine synthase | H2O + O-Phospho-L-homoserine → Phosphate + L-Threonine | cytosol | 4.2.3.1 | WP_081470260.1 | -
Lysine decarboxylase | H+ + L-Lysine → 1,5-Diaminopentane + CO2 | cytosol | 4.1.1.18 | WP_081470295.1 | -
Succinyl-diaminopimelate desuccinylase | H2O + N-Succinyl-LL-2,6-diaminoheptanedioate → LL-2,6-Diaminoheptanedioate + Succinate | cytosol | 3.5.1.18 | WP_012993273.1 | -
Succinyldiaminopimelate transaminase | 2-Oxoglutarate + N-Succinyl-LL-2,6-diaminoheptanedioate ⇌ L-Glutamate + N-Succinyl-2-L-amino-6-oxoheptanedioate | cytosol | 2.6.1.17 | - | -
Tetrahydrodipicolinate succinylase | H2O + Succinyl-CoA + 2,3,4,5-Tetrahydrodipicolinate → Coenzyme A + N-Succinyl-2-L-amino-6-oxoheptanedioate | cytosol | 2.3.1.117 | - | -

Subsystem: Threonine and Lysine Metabolism